Fatty acid metabolism - Malassezia vespertilionis
KEGG pathway mves01212
Organism: Malassezia vespertilionis (Eukaryotes > Fungi > Basidiomycetes > Malasseziomycetes)
Genes are placed on KEGG's reference pathway by orthology. The organism may not use every step.
Only part of this genome's gene assignments is listed here.
Class: Pathway map

## beta-Oxidation (module M00087, complete in this genome)
(1) Palmitoyl-CoA => trans-Hexadec-2-enoyl-CoA. Palmitoyl-CoA + FAD <=> trans-Hexadec-2-enoyl-CoA + FADH2 (R01279, EC 1.3.3.6, 1.3.8.7). Catalysed by acyl-CoA oxidase: POX1 (80900718); acyl-CoA dehydrogenase: MVES1_003932 (80903443).
(2) trans-Hexadec-2-enoyl-CoA <=> (S)-3-Hydroxyhexadecanoyl-CoA. (S)-3-Hydroxyhexadecanoyl-CoA <=> trans-Hexadec-2-enoyl-CoA + H2O (R04738, EC 4.2.1.17). Catalysed by enoyl-CoA hydratase: ECHS1 (80903160).
(3) (S)-3-Hydroxyhexadecanoyl-CoA <=> 3-Oxopalmitoyl-CoA. (S)-3-Hydroxyhexadecanoyl-CoA + NAD+ <=> 3-Oxopalmitoyl-CoA + NADH + H+ (R04737, EC 1.1.1.35). Catalysed by 3-hydroxyacyl-CoA dehydrogenase: MVES1_000984 (80900491).
(4) 3-Oxopalmitoyl-CoA <=> Tetradecanoyl-CoA + Acetyl-CoA. Tetradecanoyl-CoA + Acetyl-CoA <=> CoA + 3-Oxopalmitoyl-CoA (R03991, EC 2.3.1.16). Catalysed by acetyl-CoA acyltransferase 2: MVES1_000341 (80899848); acetyl-CoA acyltransferase 1: MVES1_002311 (80901818).
(5) Tetradecanoyl-CoA => trans-Tetradec-2-enoyl-CoA. Tetradecanoyl-CoA + FAD <=> trans-Tetradec-2-enoyl-CoA + FADH2 (R03990, EC 1.3.3.6, 1.3.8.7). Catalysed by acyl-CoA oxidase: POX1; acyl-CoA dehydrogenase: MVES1_003932.
(6) trans-Tetradec-2-enoyl-CoA <=> (S)-3-Hydroxytetradecanoyl-CoA. (S)-3-Hydroxytetradecanoyl-CoA <=> trans-Tetradec-2-enoyl-CoA + H2O (R04740, EC 4.2.1.17). Catalysed by enoyl-CoA hydratase: ECHS1.
(7) (S)-3-Hydroxytetradecanoyl-CoA <=> 3-Oxotetradecanoyl-CoA. (S)-3-Hydroxytetradecanoyl-CoA + NAD+ <=> 3-Oxotetradecanoyl-CoA + NADH (R04739, EC 1.1.1.35). Catalysed by 3-hydroxyacyl-CoA dehydrogenase: MVES1_000984.
(8) 3-Oxotetradecanoyl-CoA <=> Lauroyl-CoA + Acetyl-CoA. Lauroyl-CoA + Acetyl-CoA <=> CoA + 3-Oxotetradecanoyl-CoA (R03858, EC 2.3.1.16). Catalysed by acetyl-CoA acyltransferase 2: MVES1_000341; acetyl-CoA acyltransferase 1: MVES1_002311.
(9) Lauroyl-CoA => 2-trans-Dodecenoyl-CoA. Lauroyl-CoA + FAD <=> 2-trans-Dodecenoyl-CoA + FADH2 (R03857, EC 1.3.3.6, 1.3.8.7). Catalysed by acyl-CoA oxidase: POX1; acyl-CoA dehydrogenase: MVES1_003932.
(10) 2-trans-Dodecenoyl-CoA <=> (S)-3-Hydroxydodecanoyl-CoA. (S)-3-Hydroxydodecanoyl-CoA <=> 2-trans-Dodecenoyl-CoA + H2O (R04170, EC 4.2.1.17). Catalysed by enoyl-CoA hydratase: ECHS1.
(11) (S)-3-Hydroxydodecanoyl-CoA <=> 3-Oxododecanoyl-CoA. (S)-3-Hydroxydodecanoyl-CoA + NAD+ <=> 3-Oxododecanoyl-CoA + NADH + H+ (R04741, EC 1.1.1.35). Catalysed by 3-hydroxyacyl-CoA dehydrogenase: MVES1_000984.
(12) 3-Oxododecanoyl-CoA <=> Decanoyl-CoA + Acetyl-CoA. Decanoyl-CoA + Acetyl-CoA <=> CoA + 3-Oxododecanoyl-CoA (R04742, EC 2.3.1.16). Catalysed by acetyl-CoA acyltransferase 2: MVES1_000341; acetyl-CoA acyltransferase 1: MVES1_002311.
(13) Decanoyl-CoA => trans-Dec-2-enoyl-CoA. Decanoyl-CoA + FAD <=> trans-Dec-2-enoyl-CoA + FADH2 (R04754, EC 1.3.3.6, 1.3.8.7). Catalysed by acyl-CoA oxidase: POX1; acyl-CoA dehydrogenase: MVES1_003932.
(14) trans-Dec-2-enoyl-CoA <=> (S)-Hydroxydecanoyl-CoA. (S)-Hydroxydecanoyl-CoA <=> trans-Dec-2-enoyl-CoA + H2O (R04744, EC 4.2.1.17). Catalysed by enoyl-CoA hydratase: ECHS1.
(15) (S)-Hydroxydecanoyl-CoA <=> 3-Oxodecanoyl-CoA. (S)-Hydroxydecanoyl-CoA + NAD+ <=> 3-Oxodecanoyl-CoA + NADH + H+ (R04743, EC 1.1.1.35). Catalysed by 3-hydroxyacyl-CoA dehydrogenase: MVES1_000984.
(16) 3-Oxodecanoyl-CoA <=> Octanoyl-CoA + Acetyl-CoA. Octanoyl-CoA + Acetyl-CoA <=> CoA + 3-Oxodecanoyl-CoA (R03778, EC 2.3.1.16). Catalysed by acetyl-CoA acyltransferase 2: MVES1_000341; acetyl-CoA acyltransferase 1: MVES1_002311.
(17) Octanoyl-CoA => trans-Oct-2-enoyl-CoA. Octanoyl-CoA + FAD <=> trans-Oct-2-enoyl-CoA + FADH2 (R03777, EC 1.3.3.6, 1.3.8.7). Catalysed by acyl-CoA oxidase: POX1; acyl-CoA dehydrogenase: MVES1_003932.
(18) trans-Oct-2-enoyl-CoA <=> (S)-3-Hydroxyoctanoyl-CoA. (S)-3-Hydroxyoctanoyl-CoA <=> trans-Oct-2-enoyl-CoA + H2O (R04746, EC 4.2.1.17). Catalysed by enoyl-CoA hydratase: ECHS1.
(19) (S)-3-Hydroxyoctanoyl-CoA <=> 3-Oxooctanoyl-CoA. (S)-3-Hydroxyoctanoyl-CoA + NAD+ <=> 3-Oxooctanoyl-CoA + NADH + H+ (R04745, EC 1.1.1.35). Catalysed by 3-hydroxyacyl-CoA dehydrogenase: MVES1_000984.
(20) 3-Oxooctanoyl-CoA <=> Hexanoyl-CoA + Acetyl-CoA. Hexanoyl-CoA + Acetyl-CoA <=> CoA + 3-Oxooctanoyl-CoA (R04747, EC 2.3.1.16). Catalysed by acetyl-CoA acyltransferase 2: MVES1_000341; acetyl-CoA acyltransferase 1: MVES1_002311.
(21) Hexanoyl-CoA => trans-Hex-2-enoyl-CoA. Hexanoyl-CoA + FAD <=> trans-Hex-2-enoyl-CoA + FADH2 (R04751, EC 1.3.3.6, 1.3.8.5, 1.3.8.7). Catalysed by acyl-CoA oxidase: POX1; acyl-CoA dehydrogenase: MVES1_003932; short-chain 2-methylacyl-CoA dehydrogenase: MVES1_000295 (80899802).
(22) trans-Hex-2-enoyl-CoA <=> (S)-Hydroxyhexanoyl-CoA. (S)-Hydroxyhexanoyl-CoA <=> trans-Hex-2-enoyl-CoA + H2O (R04749, EC 4.2.1.17). Catalysed by enoyl-CoA hydratase: ECHS1.
(23) (S)-Hydroxyhexanoyl-CoA <=> 3-Oxohexanoyl-CoA. (S)-Hydroxyhexanoyl-CoA + NAD+ <=> 3-Oxohexanoyl-CoA + NADH + H+ (R04748, EC 1.1.1.35). Catalysed by 3-hydroxyacyl-CoA dehydrogenase: MVES1_000984.
(24) 3-Oxohexanoyl-CoA <=> Butanoyl-CoA + Acetyl-CoA. Acetyl-CoA + Butanoyl-CoA <=> CoA + 3-Oxohexanoyl-CoA (R01177, EC 2.3.1.16). Catalysed by acetyl-CoA acyltransferase 2: MVES1_000341; acetyl-CoA acyltransferase 1: MVES1_002311.
(25) Butanoyl-CoA <=> Crotonoyl-CoA. Butanoyl-CoA + FAD <=> FADH2 + Crotonoyl-CoA (R01175, EC 1.3.3.6, 1.3.8.7). Catalysed by acyl-CoA oxidase: POX1; acyl-CoA dehydrogenase: MVES1_003932; short-chain 2-methylacyl-CoA dehydrogenase: MVES1_000295.
(26) Crotonoyl-CoA <=> (S)-3-Hydroxybutanoyl-CoA. (S)-3-Hydroxybutanoyl-CoA <=> Crotonoyl-CoA + H2O (R03026, EC 4.2.1.17). Catalysed by enoyl-CoA hydratase: ECHS1.
(27) (S)-3-Hydroxybutanoyl-CoA <=> Acetoacetyl-CoA. (S)-3-Hydroxybutanoyl-CoA + NAD+ <=> Acetoacetyl-CoA + NADH + H+ (R01975, EC 1.1.1.35). Catalysed by 3-hydroxyacyl-CoA dehydrogenase: MVES1_000984.
(28) Acetoacetyl-CoA <=> Acetyl-CoA. 2 Acetyl-CoA <=> CoA + Acetoacetyl-CoA (R00238, EC 2.3.1.16). Catalysed by acetyl-CoA acyltransferase 2: MVES1_000341; acetyl-CoA acyltransferase 1: MVES1_002311.

## beta-Oxidation, peroxisome, VLCFA (module M00861, partly present)
(1) (6Z,9Z,12Z,15Z,18Z,21Z)-Tetracosahexaenoyl-CoA => (2E,6Z,9Z,12Z,15Z,18Z,21Z)-Tetracosaheptaenoyl-CoA. (6Z,9Z,12Z,15Z,18Z,21Z)-Tetracosahexaenoyl-CoA + Oxygen <=> (2E,6Z,9Z,12Z,15Z,18Z,21Z)-Tetracosaheptaenoyl-CoA + Hydrogen peroxide (R07934, EC 1.3.3.6). Catalysed by acyl-CoA oxidase: POX1.
(2) (2E,6Z,9Z,12Z,15Z,18Z,21Z)-Tetracosaheptaenoyl-CoA => (3R,6Z,9Z,12Z,15Z,18Z,21Z)-3-Hydroxytetracosahexaenoyl-CoA. Reaction R07935.
(3) (3R,6Z,9Z,12Z,15Z,18Z,21Z)-3-Hydroxytetracosahexaenoyl-CoA => (6Z,9Z,12Z,15Z,18Z,21Z)-3-Oxotetracosahexaenoyl-CoA. Reaction R07936.
(4) (6Z,9Z,12Z,15Z,18Z,21Z)-3-Oxotetracosahexaenoyl-CoA => (4Z,7Z,10Z,13Z,16Z,19Z)-Docosahexaenoyl-CoA. (4Z,7Z,10Z,13Z,16Z,19Z)-Docosahexaenoyl-CoA + Acetyl-CoA <=> CoA + (6Z,9Z,12Z,15Z,18Z,21Z)-3-Oxotetracosahexaenoyl-CoA (R07937, EC 2.3.1.16). Catalysed by acetyl-CoA acyltransferase 1: MVES1_002311.
(5) New starting compound: (6Z,9Z,12Z,15Z,18Z)-Tetracosapentaenoyl-CoA => (2E,6Z,9Z,12Z,15Z,18Z)-Tetracosahexaenoyl-CoA. (6Z,9Z,12Z,15Z,18Z)-Tetracosapentaenoyl-CoA + Oxygen <=> (2E,6Z,9Z,12Z,15Z,18Z)-Tetracosahexaenoyl-CoA + Hydrogen peroxide (R07950, EC 1.3.3.6). Catalysed by acyl-CoA oxidase: POX1.
(6) (2E,6Z,9Z,12Z,15Z,18Z)-Tetracosahexaenoyl-CoA => (3R,6Z,9Z,12Z,15Z,18Z)-3-Hydroxytetracosapentaenoyl-CoA. Reaction R07951.
(7) (3R,6Z,9Z,12Z,15Z,18Z)-3-Hydroxytetracosapentaenoyl-CoA => (6Z,9Z,12Z,15Z,18Z)-3-Oxotetracosapentaenoyl-CoA. Reaction R07952.
(8) (6Z,9Z,12Z,15Z,18Z)-3-Oxotetracosapentaenoyl-CoA => (4Z,7Z,10Z,13Z,16Z)-Docosapentaenoyl-CoA. (4Z,7Z,10Z,13Z,16Z)-Docosapentaenoyl-CoA + Acetyl-CoA <=> CoA + (6Z,9Z,12Z,15Z,18Z)-3-Oxotetracosapentaenoyl-CoA (R07953, EC 2.3.1.16). Catalysed by acetyl-CoA acyltransferase 1: MVES1_002311.

## Further reactions
  Acetyl-CoA => Malonyl-CoA. ATP + Acetyl-CoA + HCO3- <=> ADP + Orthophosphate + Malonyl-CoA (R00742, EC 6.4.1.2). Catalysed by acetyl-CoA carboxylase / biotin carboxylase 1: ACC1 (80901896).
  Hexadecanoic acid => Palmitoyl-CoA. ATP + Hexadecanoic acid + CoA <=> AMP + Palmitoyl-CoA + Diphosphate (R01280, EC 6.2.1.3). Catalysed by long-chain-fatty-acid---CoA ligase: MVES1_001096 (80900603), lcf1 (80903102).
  Hexadecanoyl-[acp] => 3-Oxostearoyl-[acp]. Hexadecanoyl-[acp] + Malonyl-[acyl-carrier protein] <=> 3-Oxostearoyl-[acp] + Acyl-carrier protein + CO2 (R07762, EC 2.3.1.199). Catalysed by fatty acid elongase 3: MVES1_003626 (80903137).
  Palmitoyl-CoA => Hexadecanoic acid. Palmitoyl-CoA + H2O <=> CoA + Hexadecanoic acid (R01274, EC 3.1.2.22). Catalysed by palmitoyl-protein thioesterase: MVES1_000268 (80899775).
  Palmitoyl-CoA => 3-Oxostearoyl-CoA. Malonyl-CoA + Palmitoyl-CoA <=> 3-Oxostearoyl-CoA + CoA + CO2 (R07758, EC 2.3.1.199). Catalysed by fatty acid elongase 3: MVES1_003626.
  3-Oxostearoyl-CoA => 3-Hydroxyoctadecanoyl-CoA. 3-Oxostearoyl-CoA + NADPH + H+ <=> 3-Hydroxyoctadecanoyl-CoA + NADP+ (R07759, EC 1.1.1.330). Catalysed by 17beta-estradiol 17-dehydrogenase / very-long-chain 3-oxoacyl-CoA reductase: MVES1_000508 (80900015).
  3-Hydroxyoctadecanoyl-CoA => (2E)-Octadecenoyl-CoA. 3-Hydroxyoctadecanoyl-CoA <=> (2E)-Octadecenoyl-CoA + H2O (R07760, EC 4.2.1.134). Catalysed by very-long-chain (3R)-3-hydroxyacyl-CoA dehydratase: MVES1_002192 (80901699).
  (2E)-Octadecenoyl-CoA => Stearoyl-CoA. (2E)-Octadecenoyl-CoA + NADPH + H+ <=> Stearoyl-CoA + NADP+ (R07761, EC 1.3.1.93). Catalysed by very-long-chain enoyl-CoA reductase: TSC13 (80900633).
  Links Stearoyl-CoA and Oleoyl-CoA. Stearoyl-CoA + 2 Ferrocytochrome b5 + Oxygen + 2 H+ <=> Oleoyl-CoA + 2 Ferricytochrome b5 + 2 H2O (R02222, EC 1.14.19.1). Catalysed by stearoyl-CoA desaturase (Delta-9 desaturase): OLE1 (80901470).
  Links Oleoyl-CoA and Linoleoyl-CoA. Oleoyl-CoA + 2 Ferrocytochrome b5 + Oxygen + 2 H+ <=> Linoleoyl-CoA + 2 Ferricytochrome b5 + 2 H2O (R11043, EC 1.14.19.6). Catalysed by omega-6 fatty acid desaturase / acyl-lipid omega-6 desaturase (Delta-12 desaturase): MVES1_000337 (80899844).

## Modules complete in this genome
  beta-Oxidation, acyl-CoA synthesis (M00086)
  Fatty acid elongation in endoplasmic reticulum (M00415)
  beta-Oxidation (M00087)
